One subsystem of Gut microbiome atlas model msp_0377, a genome-scale metabolic model of Bacteroides barnesiae (metagenomic species pangenome msp_0377): 12 reactions.
The model file names no subsystems; reactions are grouped by the subsystem or pathway that their identifiers have in BiGG, VMH, KEGG or MetaCyc, so a group may be only a fragment of its pathway.

1. (S)-Malate:NADP+ oxidoreductase(oxaloacetate-decarboxylating), EC 1.1.1.38, 1.1.1.39, 1.1.1.40, 4.1.1.3
   NAD + L-Malate <=> NADH + CO2 + Pyruvate  (cytosol)

2. ATP:pyruvate,water phosphotransferase, EC 2.7.9.2
   H2O + ATP + Pyruvate => Phosphate + AMP + Phosphoenolpyruvate + H+  (cytosol)

3. ATP:pyruvate,orthophosphate phosphotransferase, EC 2.7.9.1
   PPi + AMP + Phosphoenolpyruvate => ATP + Phosphate + Pyruvate + H+  (cytosol)

4. Acetyl-CoA:formate C-acetyltransferase, EC 2.3.1.54
   CoA + Pyruvate => Acetyl-CoA + Formate  (cytosol)

5. Acetyl-CoA hydrolase, EC 3.1.2.1
   H2O + Acetyl-CoA => CoA + Acetate + H+  (cytosol)

6. (S)-Malate:NADP+ oxidoreductase(oxaloacetate-decarboxylating), EC 1.1.1.38, 1.1.1.39, 1.1.1.40, 4.1.1.3
   NADP + L-Malate <=> NADPH + CO2 + Pyruvate  (cytosol)

7. NTP:pyruvate O2-phosphotransferase, EC 2.7.1.40
   Phosphoenolpyruvate + NDP => Pyruvate + NTP  (cytosol)

8. Oxaloacetate carboxy-lyase, EC 4.1.1.3
   Oxaloacetate + H+ => CO2 + Pyruvate  (cytosol)

9. Acetyl adenylate:CoA ligase (AMP-forming), EC 6.2.1.1
   CoA + Acetyl adenylate => AMP + Acetyl-CoA  (cytosol)

10. Acetate:CoA ligase (AMP-forming), EC 6.2.1.1
   PPi + Acetyl adenylate => ATP + Acetate + H+  (cytosol)

11. S-(2-Hydroxyacyl)glutathione hydrolase, EC 3.1.2.6
   H2O + (R)-S-Lactoylglutathione => GSH + H+ + D-Lactate  (cytosol)

12. (R)-S-Lactoylglutathione methylglyoxal-lyase (isomerizing), EC 4.4.1.5
   (R)-S-Lactoylglutathione => GSH + 2-Oxopropanal  (cytosol)

Subsystem: Pyruvate metabolism